output_orthofinder_from_LF82 (PaulineGHG/aucomana): urea cycle
Organism: an organism or community that the file does not name
4 reactions and 5 genes.

- 2 ATP + hydrogencarbonate + ammonium → 2 ADP + phosphate + carbamoyl phosphate + 2 H+ in the cytosol. Carbamoyl-phosphate synthase, encoded by (ECIAI1_0033) or (ECIAI1_0034).
- L-ornithine + carbamoyl phosphate ⇌ H+ + L-citrulline + phosphate in the cytosol. Ornithine carbamoyltransferase chain I (EC213 3), encoded by ECIAI1_4485.
- L-aspartate + ATP + L-citrulline → H+ + L-arginino-succinate + diphosphate + AMP in the cytosol. Argininosuccinate synthase, encoded by ECIAI1_3321.
- L-arginino-succinate ⇌ fumarate + L-arginine in the cytosol. Argininosuccinate lyase, encoded by ECIAI1_4168.

Genes: ECIAI1_4168, ECIAI1_3321, ECIAI1_4485, ECIAI1_0033, ECIAI1_0034